Glycerophospholipid metabolism in Chlamydia pneumoniae
Subsystem of 83558.19 (emmamglass/PATHGENN), a genome-scale metabolic model of Chlamydia pneumoniae. It holds 6 reactions and 8 genes.
The model file names no subsystems; reactions are grouped by the subsystem or pathway that their identifiers have in BiGG, VMH, KEGG or MetaCyc, so a group may be only a fragment of its pathway.
The model names genes by KEGG entries, such as lmay:DPV73_12325. These are probably homologs, not this organism's own genes.

1. Phsophatidyl-L-serine carboxy-lyase (rxn06090_c), EC 4.1.1.65
   ps_BS + H+ <-> Phosphatidylethanolamine + CO2  (cytosol)
   Genes: lmay:DPV73_12325 or cpn:CPn0839

2. cardiolipin synthase (rxn07267_c), EC 2.7.8.-
   2 Phosphatidylglycerol <-> Glycerol + Cardiolipin  (cytosol)
   Genes: sob:CSE16_12145 or puv:PUV_18040

3. CTP:phosphatidate cytidyltransferase (rxn06043_c), EC 2.7.7.41
   1,2-diacyl-sn-glycerol 3-phosphate + CTP <-> PPi + CDP-diacylglycerol  (cytosol)
   Genes: cpn:CPn0567

4. CDPdiacylglycerol:sn-glycerol-3-phosphate 3-phosphatidyltransferase (rxn06045_c), EC 2.7.8.5
   Glycerol-3-phosphate + CDP-diacylglycerol <-> Phosphatidylglycerophosphate + CMP + H+  (cytosol)
   Genes: cpn:CPn0947 or cpn:CPn0615

5. 1.1.1.8-RXN (rxn37873_c), EC 1.1.1.94
   Glycerol-3-phosphate + NAD <-> NADH + H+ + Glycerone-phosphate  (cytosol)
   Genes: cpn:CPn0855

6. Glycerol-3-Phosphate Dehydrogenase (Nad(P)+)-(Nadp) (rxn31786_c), EC 1.1.1.94
   NADP + Glycerol-3-phosphate <-> NADPH + H+ + Glycerone-phosphate  (cytosol)
   Genes: cpn:CPn0855

Genes: lmay:DPV73_12325, cpn:CPn0839, sob:CSE16_12145, puv:PUV_18040, cpn:CPn0567, cpn:CPn0855, cpn:CPn0947, cpn:CPn0615